One carbon pool by folate - Xylella fastidiosa subsp. sandyi Ann-1
KEGG pathway xfs00670
Organism: Xylella fastidiosa subsp. sandyi Ann-1 (Prokaryotes > Bacteria > other Gammaproteobacteria > Xylella)
Derived from the reference map by orthology, which does not show that the pathway is active here.
Class: Metabolism > Metabolism of cofactors and vitamins

Methionine degradation (module M00035, complete in this genome):
Step 1: L-Methionine => S-Adenosyl-L-methionine. Orthophosphate + Diphosphate + S-Adenosyl-L-methionine <=> ATP + L-Methionine + H2O (R00177, EC 2.5.1.6). Catalysed by S-adenosylmethionine synthetase: D934_07945.
Step 2: S-Adenosyl-L-methionine => S-Adenosyl-L-homocysteine. S-Adenosyl-L-methionine + DNA cytosine <=> S-Adenosyl-L-homocysteine + 5-Methylcytosine in DNA (R04858, EC 2.1.1.37). Catalysed by DNA (cytosine-5)-methyltransferase 1: D934_04130.
Step 3: S-Adenosyl-L-homocysteine => L-Homocysteine. S-Adenosyl-L-homocysteine + H2O <=> Adenosine + L-Homocysteine (R00192, EC 3.13.2.1). Catalysed by adenosylhomocysteinase: D934_02675.
Step 4: L-Serine + L-Homocysteine => L-Cystathionine. L-Serine + L-Homocysteine <=> L-Cystathionine + H2O (R01290, EC 4.2.1.22). Catalysed by cystathionine beta-synthase: D934_11855.

C1-unit interconversion, prokaryotes (module M00140, partly present):
Step 1: Tetrahydrofolate <=> 5,10-Methylenetetrahydrofolate. 5,10-Methylenetetrahydrofolate + Glycine + H2O <=> Tetrahydrofolate + L-Serine (R00945, EC 2.1.2.1). Catalysed by glycine hydroxymethyltransferase: glyA (D934_05455).
Step 2: 5,10-Methylenetetrahydrofolate <=> 5,10-Methenyltetrahydrofolate. 5,10-Methylenetetrahydrofolate + NADP+ <=> 5,10-Methenyltetrahydrofolate + NADPH (R01220, EC 1.5.1.5). Catalysed by methylenetetrahydrofolate dehydrogenase (NADP+) / methenyltetrahydrofolate cyclohydrolase: D934_11330.
Step 3: 5,10-Methenyltetrahydrofolate <=> 10-Formyltetrahydrofolate. 5,10-Methenyltetrahydrofolate + H2O <=> 10-Formyltetrahydrofolate + H+ (R01655, EC 3.5.4.9). Catalysed by methylenetetrahydrofolate dehydrogenase (NADP+) / methenyltetrahydrofolate cyclohydrolase: D934_11330.
Step 4: 10-Formyltetrahydrofolate <=> Tetrahydrofolate. Reaction R00943. No gene is listed for this step.

Further reactions:
  Tetrahydrofolate <=> 5,10-Methylenetetrahydrofolate. [Protein]-S8-aminomethyldihydrolipoyllysine + Tetrahydrofolate <=> Dihydrolipoylprotein + 5,10-Methylenetetrahydrofolate + Ammonia (R04125, EC 2.1.2.10). Catalysed by glycine cleavage system T protein (aminomethyltransferase): gcvT (D934_01745).
  5,10-Methylenetetrahydrofolate <=> Dihydrofolate. dUMP + 5,10-Methylenetetrahydrofolate <=> Dihydrofolate + dTMP (R02101, EC 2.1.1.45). Catalysed by thymidylate synthase: D934_10915.
  Dihydrofolate <=> Tetrahydrofolate. Tetrahydrofolate + NAD+ <=> Dihydrofolate + NADH + H+ (R00936, EC 1.5.1.3). Catalysed by dihydrofolate reductase: D934_10910.
  Dihydrofolate <=> Tetrahydrofolate. Tetrahydrofolate + NADP+ <=> Dihydrofolate + NADPH + H+ (R00939, EC 1.5.1.3). Catalysed by dihydrofolate reductase: D934_10910.
  5,10-Methylenetetrahydrofolate => 5-Methyltetrahydrofolate. 5-Methyltetrahydrofolate + NAD+ <=> 5,10-Methylenetetrahydrofolate + NADH + H+ (R07168, EC 1.5.1.54). Catalysed by methylenetetrahydrofolate reductase (NADH): D934_03185.
  5,10-Methenyltetrahydrofolate => Folinic acid. Folinic acid <=> 5,10-Methenyltetrahydrofolate + H2O (R02300, EC 2.1.2.10). Catalysed by glycine cleavage system T protein (aminomethyltransferase): gcvT.
  Folinic acid => 5,10-Methenyltetrahydrofolate. ATP + Folinic acid + H+ <=> ADP + Orthophosphate + 5,10-Methenyltetrahydrofolate (R02301, EC 6.3.3.2). Catalysed by 5-formyltetrahydrofolate cyclo-ligase: D934_09990.
  5,10-Methenyltetrahydrofolate => Tetrahydrofolate. 5'-Phosphoribosylglycinamide + 5,10-Methenyltetrahydrofolate + H2O <=> 5'-Phosphoribosyl-N-formylglycinamide + Tetrahydrofolate (R04326, EC 2.1.2.2). Catalysed by phosphoribosylglycinamide formyltransferase 1: purN (D934_11950).
  10-Formyltetrahydrofolate => Tetrahydrofolate. 10-Formyltetrahydrofolate + H2O <=> Formate + Tetrahydrofolate (R00944, EC 3.5.1.10). Catalysed by formyltetrahydrofolate deformylase: purU (D934_07475).
  10-Formyltetrahydrofolate <=> Tetrahydrofolate. 10-Formyltetrahydrofolate + 5'-Phosphoribosylglycinamide <=> Tetrahydrofolate + 5'-Phosphoribosyl-N-formylglycinamide (R04325, EC 2.1.2.2). Catalysed by phosphoribosylglycinamide formyltransferase 1: purN.
  10-Formyltetrahydrofolate <=> Tetrahydrofolate. 10-Formyltetrahydrofolate + 1-(5'-Phosphoribosyl)-5-amino-4-imidazolecarboxamide <=> Tetrahydrofolate + 1-(5'-Phosphoribosyl)-5-formamido-4-imidazolecarboxamide (R04560, EC 2.1.2.3). Catalysed by phosphoribosylaminoimidazolecarboxamide formyltransferase / IMP cyclohydrolase: purH (D934_09825).
  Folate => Tetrahydrofolate. Tetrahydrofolate + 2 NAD+ <=> Folate + 2 NADH + 2 H+ (R00937, EC 1.5.1.3). Catalysed by dihydrofolate reductase: D934_10910.
  Folate => Tetrahydrofolate. Tetrahydrofolate + 2 NADP+ <=> Folate + 2 NADPH + 2 H+ (R00940, EC 1.5.1.3). Catalysed by dihydrofolate reductase: D934_10910.
  Folate <=> Dihydrofolate. Dihydrofolate + NAD+ <=> Folate + NADH + H+ (R02235, EC 1.5.1.3). Catalysed by dihydrofolate reductase: D934_10910.
  Folate <=> Dihydrofolate. Dihydrofolate + NADP+ <=> Folate + NADPH + H+ (R02236, EC 1.5.1.3). Catalysed by dihydrofolate reductase: D934_10910.

Other genes on the map:
  D934_04375: glycine dehydrogenase [K00281; EC 1.4.4.2]
  D934_10330: dihydrolipoamide dehydrogenase [K00382; EC 1.8.1.4]
  D934_12885: dihydrolipoamide dehydrogenase [K00382; EC 1.8.1.4]
  D934_01735: glycine cleavage system protein H [K02437]

Modules complete in this genome:
  Tetrahydrofolate biosynthesis, GTP => THF (M00126)
  Methionine degradation (M00035)
  Glycine cleavage system (M00621)
